Pathway: Nitrogen metabolism - Chromobacterium sp. Rain0013
KEGG pathway chru00910
Organism: Chromobacterium sp. Rain0013 (Prokaryotes > Bacteria > Betaproteobacteria > Chromobacterium)
The steps and any description are KEGG's general ones. This genome's genes are matched to them by orthology.
Only part of this genome's gene assignments is listed here.
Class: Metabolism > Energy metabolism

[Reactions]
  Nitrate <=> Nitrite. Nitrite + Acceptor + H2O <=> Nitrate + Reduced acceptor (R00798, EC 1.7.99.-). Catalysed by nitrate reductase / nitrite oxidoreductase, beta subunit: narH (DXT74_19035); nitrate reductase gamma subunit: narI (DXT74_19025).
  Nitrate => Nitrite. Nitrate + Hydroquinone <=> Nitrite + Quinone + H2O (R09497, EC 1.7.5.1). Catalysed by nitrate reductase / nitrite oxidoreductase, beta subunit: narH; nitrate reductase gamma subunit: narI.
  HCO3- + Cyanate => Carbamate. Cyanate + H+ + HCO3- <=> CO2 + Carbamate (R03546, EC 4.2.1.104). Catalysed by cyanate lyase: cynS (DXT74_00280).
